Citrate cycle (TCA cycle) in Clostridium acetobutylicum (strain EA 2018)
Subsystem of Path2Models BMID000000142529, a genome-scale metabolic model of Clostridium acetobutylicum (strain EA 2018). It holds 14 reactions and 13 genes.
The model assigns no subsystems; reactions are grouped by the KEGG pathway of their KEGG reaction, so a group may be only a fragment of its pathway. Arrows are two-way because the pipeline did not curate directions.

1. (S)-malate hydro-lyase (fumarate-forming) (MNXR2338_i), EC 4.2.1.2
   H2O + fumarate(2-) ⇌ (S)-malate  (intracellular)
   Genes: CEA_G3096 or CEA_G3097

2. isocitrate hydro-lyase (cis-aconitate-forming) (MNXR30609_i), EC 4.2.1.3
   H2O + cis-aconitate(3-) ⇌ isocitrate(3-)  (intracellular)
   Genes: CEA_G0982

3. Isocitrate:NAD+ oxidoreductase (decarboxylating) (MNXR31728_i), EC 1.1.1.286, 1.1.1.41
   NAD(+) + isocitrate(3-) ⇌ NADH(2-) + CO(2) + 2-oxoglutarate  (intracellular)
   Genes: CEA_G0983

4. 2-oxoglutarate:ferredoxin oxidoreductase (decarboxylating) (MNXR3972_i), EC 1.2.7.3
   2 H(+) + CO(2) + 2 reduced ferredoxin + succinyl-CoA(5-) ⇌ CoA + 2 oxidized ferredoxin + 2-oxoglutarate  (intracellular)
   Genes: CEA_G2472 or CEA_G2473

5. R00621 (MNXR59171_i), EC 1.2.4.2
   2 H(+) + 2-oxoglutarate + Thiamine diphosphate ⇌ CO(2) + 3-Carboxy-1-hydroxypropyl-ThPP  (intracellular)
   Genes: CEA_G2472 or CEA_G2473

6. R03316 (MNXR59473_i), EC 1.2.4.2
   [Dihydrolipoyllysine-residue succinyltransferase] S-succinyldihydrolipoyllysine + Thiamine diphosphate ⇌ 3-Carboxy-1-hydroxypropyl-ThPP + Enzyme N6-(lipoyl)lysine  (intracellular)
   Genes: CEA_G2472 or CEA_G2473

7. enzyme N6-(dihydrolipoyl)lysine:NAD+ oxidoreductase (MNXR60456_i), EC 1.8.1.4
   H(+) + NADH(2-) + Enzyme N6-(lipoyl)lysine ⇌ dihydrolipoylprotein + NAD(+)  (intracellular)
   Genes: CEA_G2472 or CEA_G2473

8. succinyl-CoA:enzyme N6-(dihydrolipoyl)lysine S-succinyltransferase (MNXR15076_i), EC 2.3.1.61
   dihydrolipoylprotein + succinyl-CoA(5-) ⇌ CoA + [Dihydrolipoyllysine-residue succinyltransferase] S-succinyldihydrolipoyllysine  (intracellular)
   Genes: CEA_G2472 or CEA_G2473

9. pyruvate:thiamin diphosphate acetaldehydetransferase (decarboxylating) (MNXR59103_i), EC 1.2.4.1, 2.2.1.6, 4.1.1.1
   H(+) + H(+) + pyruvate + Thiamine diphosphate ⇌ CO(2) + 2-Hydroxyethyl-ThPP  (intracellular)
   Genes: CEA_G3173 or CEA_G3180 or CEA_G3659

10. pyruvate:ferredoxin 2-oxidoreductase (CoA-acetylating) (MNXR56605_i), EC 1.2.7.-, 1.2.7.1
   H(+) + CO(2) + reduced ferredoxin + acetyl-CoA(4-) ⇌ CoA + oxidized ferredoxin + pyruvate  (intracellular)
   Genes: CEA_G2243 or CEA_G2513 or CEA_G0991

11. Pyruvate:carbon-dioxide ligase (ADP-forming) (MNXR4112_i), EC 6.4.1.1
   pyruvate + ATP + bicarbonate ⇌ H(+) + oxaloacetate + ADP + phosphate  (intracellular)
   Genes: CEA_G2669

12. oxalosuccinate carboxy-lyase (2-oxoglutarate-forming) (MNXR5404_i), EC 1.1.1.41, 1.1.1.42, 4.1.1.-
   H(+) + oxalatosuccinate(3-) ⇌ CO(2) + 2-oxoglutarate  (intracellular)
   Genes: CEA_G0983

13. Isocitrate:NADP+ oxidoreductase (MNXR35657_i), EC 1.1.1.42
   H(+) + oxalatosuccinate(3-) + NADPH ⇌ NADP(+) + isocitrate(3-)  (intracellular)
   Genes: CEA_G0983

14. citrate hydro-lyase (cis-aconitate-forming) (MNXR443_i), EC 4.2.1.3, 4.2.1.4
   H2O + cis-aconitate(3-) ⇌ citrate  (intracellular)
   Genes: CEA_G0982

Genes: CEA_G2472, CEA_G2473, CEA_G0983, CEA_G3096, CEA_G3097, CEA_G0982, CEA_G2669, CEA_G3173, CEA_G3180, CEA_G3659, CEA_G2243, CEA_G2513, CEA_G0991